# Cardiolipin Biosynthesis CL(8:0/15:0/i-17:0/i-19:0) (SMP0678363)

Organism: Rattus norvegicus
Category: Metabolite Pathway / Metabolic
Propagated by homology from SMP0231909

## Summary
Cardiolipin (CL) is an important component of the inner mitochondrial membrane where it constitutes about 20% of the total lipid composition. It is essential for the optimal function of numerous enzymes that are involved in mitochondrial energy metabolism (Wikipedia). Cardiolipin biosynthesis occurs mainly in the mitochondria, but there also exists an alternative synthesis route for CDP-diacylglycerol that takes place in the endoplasmic reticulum. This second route may supplement this pathway. All membrane-localized enzymes are coloured dark green in the image. First, dihydroxyacetone phosphate (or glycerone phosphate) from glycolysis is used by the cytosolic enzyme glycerol-3-phosphate dehydrogenase [NAD(+)] to synthesize sn-glycerol 3-phosphate. Second, the mitochondrial outer membrane enzyme glycerol-3-phosphate acyltransferase esterifies an acyl-group to the sn-1 position of sn-glycerol 3-phosphate to form 1-acyl-sn-glycerol 3-phosphate (lysophosphatidic acid or LPA). Third, the enzyme 1-acyl-sn-glycerol-3-phosphate acyltransferase converts LPA into phosphatidic acid (PA or 1,2-diacyl-sn-glycerol 3-phosphate) by esterifying an acyl-group to the sn-2 position of the glycerol backbone. PA is then transferred to the inner mitochondrial membrane to continue cardiolipin synthesis. Fourth, magnesium-dependent phosphatidate cytidylyltransferase catalyzes the conversion of PA into CDP-diacylglycerol. Fifth, CDP-diacylglycerol--glycerol-3-phosphate 3-phosphatidyltransferase synthesizes phosphatidylglycerophosphate (PGP). Sixth, phosphatidylglycerophosphatase and protein-tyrosine phosphatase dephosphorylates PGP to form phosphatidylglycerol (PG). Last, cardiolipin synthase catalyzes the synthesis of cardiolipin by transferring a phosphatidyl group from a second CDP-diacylglycerol to PG. It requires a divalent metal cation cofactor.

## References
PMID 15057822, PMID 22673903, PMID 15489334, PMID 15632090